One subsystem of Published model iNJ661m, a genome-scale metabolic model of Mycobacterium tuberculosis H37Rv: 1 reaction and 1 gene.
The model file names no subsystems; reactions are grouped by the subsystem or pathway that their identifiers have in BiGG, VMH, KEGG or MetaCyc, so a group may be only a fragment of its pathway.

reaction | equation | compartment | EC | gene rule | PMID
S adenosylmethione2 demthylmenaquinone methyltransferase menaquinone 8 | 2-Demethylmenaquinone-8 + S-Adenosyl-L-methionine + H => S-Adenosyl-L-homocysteine + Menaquinol-8 | cytoplasm | - | menH [Rv0558] | -

Subsystem: Ubiquinone Biosynthesis